One subsystem of Model Exported from COBRA Toolbox (pkocabas80/iPichia2), a genome-scale metabolic model of Komagataella phaffii GS115: 16 reactions.

1. Phospholipid composition (mmol/mmol)
   0.5066 phosphatidylcholine, yeast-specific + 0.0246 phosphatidate, yeast-specific + 0.0645 phosphatidylserine, yeast-specific + 0.0617 phosphatidyl-1d-myo-inositol, yeast-specific + 0.3287 phosphatidylethanolamine, yeast-specific + 0.0138 cardiolipin, yeast-specific => phospholipid  (cytosol)

2. Aminoacid composition (mmol/g) - Glycerol
   0.7272 l-glutamine + 0.7272 l-glutamate + 0.0749 l-methionine + 0.6103 l-serine + 0.8071 l-alanine + 0.4495 l-aspartate + 0.5811 glycine + 0.4495 l-asparagine + 0.4967 l-arginine + 0.097 l-tryptophan + 0.2932 l-phenylalanine + 0.6166 l-lysine + 0.2054 l-tyrosine + 0.6189 l-threonine + 0.032 l-cysteine + 0.6606 l-leucine + 0.1909 l-histidine + 0.5404 l-valine + 0.4063 l-proline + 0.4094 l-isoleucine => protein  (cytosol) Closed in the default model.

3. Biomass composition (g/g)
   71.98 H2O + 71.98 ATP + 0.062 lipids + 0.37 protein + 0.369 carbohydrates + 0.066 rna + 0.0013 dna + cofactors and small molecules => 71.98 h+ + 71.98 phosphate + 71.98 ADP + Biomass: total  (cytosol)

4. Biomass composition 80:20 (g/g)
   104.7 H2O + 104.7 ATP + 0.088 lipids + 0.349 protein + 0.359 carbohydrates + 0.05 rna + 0.001 dna + cofactors and small molecules => 104.7 h+ + 104.7 phosphate + 104.7 ADP + Biomass: total  (cytosol) Closed in the default model.

5. Biomass composition 60:40 (g/g)
   125.65 H2O + 94.71 ATP + 0.065 lipids + 0.378 protein + 0.304 carbohydrates + 0.053 rna + 0.0015 dna + cofactors and small molecules => 94.71 h+ + 94.71 phosphate + 94.71 ADP + Biomass: total  (cytosol) Closed in the default model.

6. Biomass composition 40:60 (g/g)
   21.067 H2O + 125.65 ATP + 0.073 lipids + 0.427 protein + 0.291 carbohydrates + 0.045 rna + 0.0029 dna + cofactors and small molecules => 125.65 h+ + 125.65 phosphate + 125.65 ADP + Biomass: total  (cytosol) Closed in the default model.

7. Biomass composition 80:20 (g/g)
   69.79 H2O + 69.79 ATP + 0.016 lipids + 0.385 protein + 0.388 carbohydrates + 0.069 rna + 0.0013 dna + cofactors and small molecules => 69.79 h+ + 69.79 phosphate + 69.79 ADP + Biomass: total  (cytosol) Closed in the default model.

8. Biomass composition 60:40 (g/g)
   90.8 H2O + 90.8 ATP + 0.019 lipids + 0.421 protein + 0.371 carbohydrates + 0.063 rna + 0.0017 dna + cofactors and small molecules => 90.8 h+ + 90.8 phosphate + 90.8 ADP + Biomass: total  (cytosol) Closed in the default model.

9. Biomass composition 40:60 (g/g)
   89.69 H2O + 89.69 ATP + 0.057 lipids + 0.368 protein + 0.33 carbohydrates + 0.065 rna + 0.0019 dna + cofactors and small molecules => 89.69 h+ + 89.69 phosphate + 89.69 ADP + Biomass: total  (cytosol) Closed in the default model.

10. Biomass composition (g/g)- Glycerol
   70.66 H2O + 70.66 ATP + 0.0248 lipids + 0.4097 protein + 0.3589 carbohydrates + 0.0737 rna + 0.0019 dna + cofactors and small molecules => 70.66 h+ + 70.66 phosphate + 70.66 ADP + Biomass: total  (cytosol) Closed in the default model.

11. Biomass composition (g/g)- Methanol
   166.771 H2O + 166.771 ATP + 0.0197 lipids + 0.5023 protein + 0.2724 carbohydrates + 0.0649 rna + 0.0018 dna + cofactors and small molecules => 166.771 h+ + 166.771 phosphate + 166.771 ADP + Biomass: total  (cytosol) Closed in the default model.

12. Sterol composition (mmol/mmol)- Glycerol
   0.0156 episterol + 0.9261 ergosterol + 0.0156 fecosterol + 0.0048 lanosterol + 0.0377 zymosterol => sterols  (cytosol) Closed in the default model.

13. Lipid composition (mmol/g)- Glycerol
   0.2312 phosphatidylcholine, yeast-specific + 0.0156 phosphatidate, yeast-specific + 1.0022 average fatty acid + 0.0619 phosphatidylserine, yeast-specific + 0.0564 phosphatidyl-1d-myo-inositol, yeast-specific + 0.1679 phosphatidylethanolamine, yeast-specific + 0.0199 cardiolipin, yeast-specific + 0.4771 sterols + 0.0874 average glyceride + 0.0349 sphingolipids => lipids  (cytosol) Closed in the default model.

14. Lipid composition (mmol/g)- Methanol
   0.1909 phosphatidylcholine, yeast-specific + 0.0043 phosphatidate, yeast-specific + 1.6317 average fatty acid + 0.0556 phosphatidylserine, yeast-specific + 0.0507 phosphatidyl-1d-myo-inositol, yeast-specific + 0.1329 phosphatidylethanolamine, yeast-specific + 0.0183 cardiolipin, yeast-specific + 0.4026 sterols + 4e-06 average glyceride + 0.0349 sphingolipids => lipids  (cytosol) Closed in the default model.

15. Aminoacid composition (mmol/g) - Methanol
   0.6083 l-glutamine + 0.6083 l-glutamate + 0.0892 l-methionine + 0.5668 l-serine + 0.7674 l-alanine + 0.5356 l-aspartate + 0.6344 glycine + 0.5356 l-asparagine + 0.5053 l-arginine + 0.081 l-tryptophan + 0.3099 l-phenylalanine + 0.6194 l-lysine + 0.2376 l-tyrosine + 0.5692 l-threonine + 0.0357 l-cysteine + 0.6906 l-leucine + 0.2242 l-histidine + 0.5356 l-valine + 0.4001 l-proline + 0.4333 l-isoleucine => protein  (cytosol) Closed in the default model.

16. Sterol composition (mmol/mmol)- Methanol
   0.0306 episterol + 0.8931 ergosterol + 0.0183 fecosterol + 0.0201 lanosterol + 0.0376 zymosterol => sterols  (cytosol) Closed in the default model.

Subsystem: Biomass composition